Vitamin B6 metabolism in Yarrowia lipolytica CLIB122
Subsystem of iYali4_cobra (edkerk/YarrowiaLipolytica-GEM), a genome-scale metabolic model of Yarrowia lipolytica CLIB122. It holds 6 reactions and 3 genes.

1. 4-hydroxy-L-threonine synthase, EC 4.2.3.1
   H2O + 4-(phosphonooxy)-L-threonine → phosphate + 4-hydroxy-L-threonine  (cytoplasm)
   Genes: YALI0F23221g

2. pyridoxamine 5'-phosphate oxidase, EC 1.4.3.5
   H2O + oxygen + pyridoxamine 5'-phosphate → ammonium + hydrogen peroxide + pyridoxal 5'-phosphate  (cytoplasm)
   Genes: YALI0D14322g

3. pyridoxine 5'-phosphate oxidase, EC 1.4.3.5
   oxygen + pyridoxine 5'-phosphate ⇌ hydrogen peroxide + pyridoxal 5'-phosphate  (cytoplasm)
   Genes: YALI0D14322g

4. pyridoxine oxidase, EC 1.4.3.5
   oxygen + pyridoxine → hydrogen peroxide + pyridoxal  (cytoplasm)
   Genes: YALI0D14322g

5. pyridoxal oxidase, EC 1.4.3.5
   2 H2O + ammonium + 0.5 oxygen + pyridoxal → 2 hydrogen peroxide + pyridoxamine  (cytoplasm)
   Genes: YALI0D14322g

6. pyridoxine kinase, EC 2.7.1.35
   ATP + pyridoxine → H+ + ADP + pyridoxine 5'-phosphate  (cytoplasm)
   Genes: YALI0A08668g